One subsystem of all_models_refined (auz107/DS_Lab), a genome-scale metabolic model of Aspergillus oryzae: 3 reactions and 1 gene.

reaction | equation | compartment | EC | gene rule | PMID
Diacylglycerol - sterol O-acyltransferase | diglycerides_C5H6O5R2 + ergosterol_C28H44O → sterol ester_C18H27O2R + 1-monoglycerides_C4H7O4R | several | - | - | -
Triglyceride lipase-cholesterol esterase | sterol ester_C18H27O2R + H2O_H2O → 0.272 palmitate_C16H32O2 + 0.0051 hexadecenoate_C16H29O2 + 0.0304 stearate_C18H36O2 + 0.1534 oleic acid_C18H34O2 + 0.5573 linoleate_C18H32O2 + 0.0404 octadecatrienoic acid_C18H30O2 + ergosterol_C28H44O | several | - | AO090020000490 | -
Triglyceride lipase-cholesterol esterase | sterol ester_C18H27O2R + H2O_H2O → ergosterol_C28H44O + free fatty acids | several | - | AO090020000490 | -

Subsystem: Ergosterol esters metabolism